Pathway: Lysosome - Rhizobium etli bv. phaseoli IE4803
KEGG pathway rep04142
Organism: Rhizobium etli bv. phaseoli IE4803 (Prokaryotes > Bacteria > Alphaproteobacteria > Rhizobium)
Projected from a reference pathway through KEGG orthologs, so not all of it need apply to this organism.
Class: Cellular Processes > Transport and catabolism

Genes
  IE4803_PD00055: glycoside hydrolase protein [K01217; EC 3.2.1.76]
  IE4803_PC00312: alpha-L-fucosidase protein [K01206; EC 3.2.1.51]
  IE4803_PD00047: alpha-L-fucosidase protein [K01206; EC 3.2.1.51]
  IE4803_PA00356: beta-N-acetylhexosaminidase protein [K12373; EC 3.2.1.52]
  IE4803_CH02505: glycoside hydrolase family 2 protein [K01192; EC 3.2.1.25]
  IE4803_CH04432: glycoside hydrolase family 2 protein [K01192; EC 3.2.1.25]
